Model Exported from COBRA Toolbox (hongzhonglu/yeast_GEM_multi_omics_analysis): Transport [m, mm]
Organism: Saccharomyces cerevisiae S288C
6 reactions and 3 genes.

- H+ (s_0799) <=> H+ (s_3094) in the cytoplasm. H+ transport, mitochondrion-mitochondrial membrane, no gene assigned.
- glycerol 3-phosphate (s_0770) <=> glycerol 3-phosphate (s_3218) in the cytoplasm. glycerol 3-phosphate transport, mitochondrion-mitochondrial membrane, no gene assigned.
- CMP (s_0528) <=> CMP (s_3219) in the cytoplasm. CMP transport, mitochondrion-mitochondrial membrane, encoded by RIM2.
- CTP (s_0541) <=> CTP (s_3093) in the cytoplasm. CTP transport, mitochondrion-mitochondrial membrane, encoded by RIM2.
- phosphate (s_1326) <=> phosphate (s_3228) in the cytoplasm. phosphate transport, mitochondrion-mitochondrial membrane, encoded by PIC2 or MIR1.
- diphosphate (s_0636) <=> diphosphate (s_3095) in the cytoplasm. diphosphate transport, mitochondrion-mitochondrial membrane, no gene assigned.

Genes: RIM2, PIC2, MIR1